One subsystem of Path2Models BMID000000141632, a genome-scale metabolic model of Vibrio fischeri (strain ATCC 700601 / ES114): 31 reactions and 18 genes.
The model assigns no subsystems; reactions are grouped by the KEGG pathway of their KEGG reaction, so a group may be only a fragment of its pathway. Arrows are two-way because the pipeline did not curate directions.

reaction | equation | compartment | EC | gene rule | PMID
Palmitoyl-CoA:oxygen 2-oxidoreductase | H(+) + palmitoyl-CoA + FAD ⇌ H(+) + FADH2 + (E)-hexadec-2-enoyl-CoA | intracellular | 1.3.3.6, 1.3.8.7, 1.3.8.8, 1.3.8.9, 1.3.99.-, 1.3.99.13, 1.3.99.3 | fadE [VF_1932] | -
(S)-3-Hydroxyhexadecanoyl-CoA hydro-lyase | H2O + (E)-hexadec-2-enoyl-CoA ⇌ (S)-3-hydroxypalmitoyl-CoA | intracellular | 4.2.1.17, 4.2.1.74 | fadB [VF_0025] or fadJ [VF_1810] | -
(S)-3-Hydroxyhexadecanoyl-CoA:NAD+ oxidoreductase | H(+) + NADH(2-) + 3-oxopalmitoyl-CoA(4-) ⇌ NAD(+) + (S)-3-hydroxypalmitoyl-CoA | intracellular | 1.1.1.211, 1.1.1.35 | fadB [VF_0025] or fadJ [VF_1810] | -
(S)-3-Hydroxybutanoyl-CoA:NAD+ oxidoreductase | H(+) + NADH(2-) + acetoacetyl-CoA(4-) ⇌ (S)-3-hydroxybutanoyl-CoA(4-) + NAD(+) | intracellular | 1.1.1.157, 1.1.1.211, 1.1.1.35 | fadB [VF_0025] or fadJ [VF_1810] | -
(S)-3-Hydroxybutanoyl-CoA hydro-lyase | H2O + crotonoyl-CoA(4-) ⇌ (S)-3-hydroxybutanoyl-CoA(4-) | intracellular | 4.2.1.-, 4.2.1.116, 4.2.1.17, 4.2.1.55 | fadB [VF_0025] or fadJ [VF_1810] or MetaCyc_GIWP_25_MONOMER | -
(S)-3-Hydroxybutanoyl-CoA 3-epimerase | (R)-3-hydroxybutanoyl-CoA(4-) ⇌ (S)-3-hydroxybutanoyl-CoA(4-) | intracellular | 5.1.2.3 | fadB [VF_0025] or fadJ [VF_1810] | -
(S)-hydroxyhexanoyl-CoA:NAD+ oxidoreductase | H(+) + NADH(2-) + 3-oxohexanoyl-CoA ⇌ (S)-3-hydroxyhexanoyl-CoA + NAD(+) | intracellular | 1.1.1.211, 1.1.1.35 | fadB [VF_0025] or fadJ [VF_1810] | -
(S)-Hydroxyhexanoyl-CoA hydro-lyase | H2O + trans-hex-2-enoyl-CoA ⇌ (S)-3-hydroxyhexanoyl-CoA | intracellular | 4.2.1.-, 4.2.1.17, 4.2.1.74 | fadB [VF_0025] or fadJ [VF_1810] | -
(S)-hydroxyoctanoyl-CoA:NAD+ oxidoreductase | H(+) + NADH(2-) + 3-oxooctanoyl-CoA ⇌ (S)-3-hydroxyoctanoyl-CoA + NAD(+) | intracellular | 1.1.1.211, 1.1.1.35 | fadB [VF_0025] or fadJ [VF_1810] | -
(S)-Hydroxyoctanoyl-CoA hydro-lyase | H2O + trans-oct-2-enoyl-CoA ⇌ (S)-3-hydroxyoctanoyl-CoA | intracellular | 4.2.1.17, 4.2.1.74 | fadB [VF_0025] or fadJ [VF_1810] | -
(S)-hydroxydecanoyl-CoA:NAD+ oxidoreductase | H(+) + NADH(2-) + 3-oxodecanoyl-CoA ⇌ (S)-3-hydroxydecanoyl-CoA + NAD(+) | intracellular | 1.1.1.211, 1.1.1.35 | fadB [VF_0025] or fadJ [VF_1810] | -
(S)-Hydroxydecanoyl-CoA hydro-lyase | H2O + trans-dec-2-enoyl-CoA ⇌ (S)-3-hydroxydecanoyl-CoA | intracellular | 4.2.1.17, 4.2.1.74 | fadB [VF_0025] or fadJ [VF_1810] | -
(S)-3-hydroxydodecanoyl-CoA:NAD+ oxidoreductase | H(+) + NADH(2-) + 3-oxolauroyl-CoA ⇌ (S)-3-hydroxylauroyl-CoA + NAD(+) | intracellular | 1.1.1.211, 1.1.1.35 | fadB [VF_0025] or fadJ [VF_1810] | -
(S)-3-Hydroxydodecanoyl-CoA hydro-lyase | H2O + trans-dodec-2-enoyl-CoA(4-) ⇌ (S)-3-hydroxylauroyl-CoA | intracellular | 4.2.1.17, 4.2.1.74 | fadB [VF_0025] or fadJ [VF_1810] | -
primary_alcohol:NAD+ oxidoreductase | H(+) + NADH(2-) + aldehyde ⇌ NAD(+) + a primary alcohol | intracellular | 1.1.1.1, 1.1.1.71 | VF_RS03350 [VF_0645] or VF_RS03370 [VF_0648] or adhE [VF_0918] or yiaY [VF_1188] or MetaCyc_GIWP_1772_MONOMER or MetaCyc_GIWP_23_MONOMER or MetaCyc_GIWP_968_MONOMER or MetaCyc_GIWP_1248_MONOMER | -
(S)-3-Hydroxytetradecanoyl-CoA:NAD+ oxidoreductase | H(+) + NADH(2-) + 3-oxotetradecanoyl-CoA ⇌ (S)-3-hydroxytetradecanoyl-CoA + NAD(+) | intracellular | 1.1.1.211, 1.1.1.35 | fadB [VF_0025] or fadJ [VF_1810] | -
(S)-3-Hydroxytetradecanoyl-CoA hydro-lyase | H2O + trans-tetradec-2-enoyl-CoA ⇌ (S)-3-hydroxytetradecanoyl-CoA | intracellular | 4.2.1.17, 4.2.1.74 | fadB [VF_0025] or fadJ [VF_1810] | -
Decanoyl-CoA:(acceptor) 2,3-oxidoreductase | H(+) + FADH2 + trans-dec-2-enoyl-CoA ⇌ H(+) + decanoyl-CoA + FAD | intracellular | 1.3.3.6, 1.3.8.7, 1.3.8.8, 1.3.99.-, 1.3.99.13, 1.3.99.3 | fadE [VF_1932] | -
Decanoyl-CoA:acetyl-CoA C-acyltransferase | CoA + 3-oxolauroyl-CoA ⇌ acetyl-CoA(4-) + decanoyl-CoA | intracellular | 2.3.1.155, 2.3.1.16, 2.3.1.9 | fadA [VF_0024] or fadI [VF_1811] | -
butanoyl-CoA:acetyl-CoA C-butanoyltransferase | CoA + 3-oxohexanoyl-CoA ⇌ acetyl-CoA(4-) + butanoyl-CoA | intracellular | 2.3.1.155, 2.3.1.16, 2.3.1.9 | fadA [VF_0024] or fadI [VF_1811] | -
Hexanoyl-CoA:acetyl-CoA C-acyltransferase | CoA + 3-oxooctanoyl-CoA ⇌ acetyl-CoA(4-) + hexanoyl-CoA | intracellular | 2.3.1.155, 2.3.1.16, 2.3.1.9 | fadA [VF_0024] or fadI [VF_1811] | -
Octanoyl-CoA:acetyl-CoA C-acyltransferase | CoA + 3-oxodecanoyl-CoA ⇌ acetyl-CoA(4-) + octanoyl-CoA(4-) | intracellular | 2.3.1.155, 2.3.1.16, 2.3.1.9 | fadA [VF_0024] or fadI [VF_1811] | -
Lauroyl-CoA:acetyl-CoA C-acyltransferase | CoA + 3-oxotetradecanoyl-CoA ⇌ acetyl-CoA(4-) + lauroyl-CoA(4-) | intracellular | 2.3.1.155, 2.3.1.16, 2.3.1.9 | fadA [VF_0024] or fadI [VF_1811] | -
myristoyl-CoA:acetylCoA C-myristoyltransferase | CoA + 3-oxopalmitoyl-CoA(4-) ⇌ acetyl-CoA(4-) + myristoyl-CoA(4-) | intracellular | 2.3.1.155, 2.3.1.16, 2.3.1.9 | fadA [VF_0024] or fadI [VF_1811] | -
Tetradecanoyl-CoA:(acceptor) 2,3-oxidoreductase | H(+) + myristoyl-CoA(4-) + FAD ⇌ H(+) + FADH2 + trans-tetradec-2-enoyl-CoA | intracellular | 1.3.3.6, 1.3.8.7, 1.3.8.8, 1.3.8.9, 1.3.99.-, 1.3.99.13, 1.3.99.3 | fadE [VF_1932] | -
Lauroyl-CoA:(acceptor) 2,3-oxidoreductase | H(+) + lauroyl-CoA(4-) + FAD ⇌ H(+) + FADH2 + trans-dodec-2-enoyl-CoA(4-) | intracellular | 1.3.3.6, 1.3.8.7, 1.3.8.8, 1.3.99.-, 1.3.99.13, 1.3.99.3 | fadE [VF_1932] | -
Octanoyl-CoA:oxygen 2-oxidoreductase | H(+) + octanoyl-CoA(4-) + FAD ⇌ H(+) + FADH2 + trans-oct-2-enoyl-CoA | intracellular | 1.3.3.6, 1.3.8.7, 1.3.8.8, 1.3.99.-, 1.3.99.13, 1.3.99.3 | fadE [VF_1932] | -
Hexanoyl-CoA:(acceptor) 2,3-oxidoreductase | H(+) + FADH2 + trans-hex-2-enoyl-CoA ⇌ H(+) + hexanoyl-CoA + FAD | intracellular | 1.3.3.6, 1.3.8.1, 1.3.8.7, 1.3.8.8, 1.3.99.-, 1.3.99.13, 1.3.99.2, 1.3.99.3 | fadE [VF_1932] | -
Butanoyl-CoA:oxygen 2-oxidoreductase | H(+) + crotonoyl-CoA(4-) + FADH2 ⇌ H(+) + butanoyl-CoA + FAD | intracellular | 1.3.3.6, 1.3.8.1, 1.3.8.7, 1.3.99.-, 1.3.99.2, 1.3.99.3 | fadE [VF_1932] | -
cis,cis-3,6-Dodecadienoyl-CoA delta3-cis-delta2-trans-isomerase | trans,cis-Lauro-2,6-dienoyl-CoA ⇌ cis,cis-3,6-Dodecadienoyl-CoA | intracellular | 5.3.3.8 | fadB [VF_0025] or fadJ [VF_1810] | -
Palmitate:CoA ligase (AMP-forming) | diphosphate(3-) + AMP + palmitoyl-CoA ⇌ palmitate + CoA + ATP | intracellular | 6.2.1.12, 6.2.1.3 | VF_RS02710 [VF_0533] or fadD [VF_1708] or VF_RS11725 [VF_2256] or VF_RS11760 [VF_2264] | -

Subsystem: Fatty acid degradation